One subsystem of model_spneumoniaeR6 (BioSystemsUM/biomeneco), a genome-scale metabolic model of an organism or community that the file does not name: 13 reactions and 8 genes.

- 0.422465 Cardiolipin + 0.301192 Diglucosyl-diacylglycerol + 0.0397614 3-D-Glucosyl-1,2-diacylglycerol + 0.187872 Phosphatidylglycerol → Lipid in the inlasmic. 0.009696Diglucosyldiacylglycerol+0.0136Cardiolipin+0.006048Phosphatidylglycerol+0.00126monoglucosyl-diacylglycerol=>Lipid, no gene assigned.
- 0.59 e-Protein + 0.26 e-CellWall + 0.03016 Lipoteichoic acid + 0.00867 e-DNA + 0.04034 e-RNA + 0.01282 Lipid + 0.058 e-Cofactor → Biomass in the inlasmic. Biomass assembly equation, no gene assigned.
- 63 H2O [inlasmic] + Biomass [inlasmic] + 63 ATP [inlasmic] → Biomass [outacellular] + 63 Orthophosphate [inlasmic] + 63 ADP [inlasmic]. Biomass_growth, no gene assigned.
- H2O + ATP → Orthophosphate + ADP in the inlasmic. ATP+H2O=>ADP+Pi, no gene assigned.
- 0.3483 UDP-N-acetyl-D-galactosamine + 0.3234 Choline phosphate + 0.1542 alpha-D-Glucose 6-phosphate + 0.1741 D-Ribitol 5-phosphate → 0.3483 UDP + 0.1542 Orthophosphate + Teichoic acid in the inlasmic. 0.1741Ribitol-phosphate+0.3483UDP-GalNAc+0.3234Choline-phosphate+0.1542alpha-D-Glucose=>1TeichoicAcid+0.3483UDP+0.1542Orthophosphate, no gene assigned.
- 0.1947 [GlcNAc-(1->4)-Mur2Ac(oyl-L-Ala-g-D-Glu-L-Lys-D-Ala-D-Ala)]n-diphosphoundecaprenol + 2.1973 Teichoic acid → e-CellWall in the inlasmic. 0.2708[GlcNAc-(1->4)-Mur2Ac(oyl-L-Ala-g-D-Glu-L-Lys-D-Ala-D-Ala)]n-diphosphoundecaprenol+1.1475TeichoicAcid=>1.0e-Cellwall, encoded by pbp1b and spr0776 and spr0540 and spr0304 and spr0541 and pbp2a and pbpA and spr0544.
- 0.618572 L-Valine + 0.171622 L-Histidine + 0.362082 L-Glutamine + 0.612197 L-Lysine + 0.340465 L-Tyrosine + 0.585957 Glycine + 0.39308 L-Asparagine + 0.05402 L-Cysteine + 0.223467 L-Methionine + 0.29424 L-Proline + 0.489156 L-Aspartate + 0.0827673 L-Tryptophan + 0.911301 L-Leucine + 0.365617 L-Arginine + 0.651005 L-Alanine + 0.483356 L-Threonine + 0.414894 L-Phenylalanine + 0.648241 L-Isoleucine + 0.55292 L-Serine + 0.645537 L-Glutamate → 8.9005 H2O + e-Protein in the inlasmic. 0.1716224050692187L-Histidine+0.5529199252128812L-Serine+0.08276728785971742L-Tryptophane+0.3620823366872725Glutamine+0.9113012242061165L-Leucyl-tRNA+0.41489387863974053L-Phenylalanyl-tRNA(Phe)+0.6510049772430228L-Alanyl-tRNA+0.5859573514857782Glycyl-tRNA(Gly)+0.6482405286797214L-Isoleucyl-tRNA(Ile)+0.39308041565937335L-Asparaginyl-tRNA(Asn)+0.6455365052216288L-Glutamyl-tRNA(Glu)+0.6185718020222135L-Valyl-tRNA(Val)+0.29424004981412216L-Prolyl-tRNA(Pro)+0.48335552284128086L-Threonyl-tRNA(Thr)+0.4891563329413231L-Aspartyl-tRNA(Asp)+0.36561720534198583L-Arginyl-tRNA(Arg)+0.22346714533834633L-Methionyl-tRNA+0.6121969534226881L-Lysyl-tRNA+0.34046525529883387L-Tyrosyl-tRNA(Tyr)+0.054020044056643436L-Cysteinyl-tRNA(Cys)=>0.5859573514857782tRNA(Gly)+0.6455365052216288tRNA(Glu)+0.9113012242061165tRNA(Leu)+0.4891563329413231tRNA(Asp)+1e-Protein+0.22346714533834633tRNA(Met)+0.5529199252128812tRNA(Ser)+0.48335552284128086tRNA(Thr)+0.6510049772430228tRNA(ala)+0.41489387863974053tRNA(Phe)+0.29424004981412216tRNA(Pro)+0.3620823366872725tRNA(Gln)+0.34046525529883387tRNA(Tyr)+0.6121969534226881tRNA(Lys)+0.39308041565937335tRNA(Asn)+0.6185718020222135tRNA(Val)+0.054020044056643436tRNA(Cys)+0.6482405286797214tRNA(Ile)+0.36561720534198583tRNA(Arg)+0.08276728785971742tRNA(Trp)+0.1716224050692187tRNA(His)+8.90049714704191H2O, no gene assigned.
- 0.1321 Tetrahydrofolate + 0.079 NADP+ + 0.0749 FAD + 0.0766 CoA + 0.1563 Riboflavin + 0.238 Pyridoxal phosphate + 0.5757 Cadaverine + 0.405 Spermidine + 0.128 5-Methyltetrahydrofolate + 0.0885 NAD+ + 0.1383 Thiamin diphosphate + 0.1476 S-Adenosyl-L-methionine + 0.6673 Putrescine + 0.1289 FMN + 0.1242 10-Formyltetrahydrofolate + 0.2907 Spermine + 0.2408 Biotin → e-Cofactor in the inlasmic. FMN+NAD+CoA+THF+Pyridoxalphosphate+Thiaminediphosphate+SAM+NADP+Riboflavin+FAD+5-MT+10-FT+Biotin+Cadaverine+Putrescine+Spermidine+Spermine=>1.0e-Cofactor, no gene assigned.
- 0.640924 dCTP + 0.976968 dATP + 0.644703 dGTP + 0.974458 dTTP → e-DNA + 3.23705 Diphosphate in the inlasmic. 0.9744577478875543dTTP+0.6447034016933807dGTP+0.6409242734379085dCTP+0.9769681688001178dATP=>3.237053591818961PPI+1e-DNA, no gene assigned.
- 0.049 Octadecanoyl-[acyl-carrier protein] + 0.115 (2E)-Octadecenoyl-[acp] + 0.479 Hexadecanoyl-[acp] + 0.109 Tetradecanoyl-[acp] + 0.055 Dodecanoyl-[acyl-carrier protein] + 0.193 trans-Hexadec-2-enoyl-[acp] → Acyl-[acyl-carrier protein] in the inlasmic. 0.2941hexadecanoyl-[acyl-carrierprotein]+0.0913myristoyl-[acyl-carrierprotein]+0.1457octadecanoyl-[acyl-carrierprotein]+0.0061tetradecenoyl-[acyl-carrierprotein]+0.027hexadecenoyl-[acyl-carrierprotein]+0.4359octadecenoyl-[acyl-carrierprotein]=>Acyl-[acyl-carrierprotein], no gene assigned.
- H2O + Acyl-[acyl-carrier protein] → Acyl-carrier protein + Fatty acid in the inlasmic. 1Acyl-ACP+500H20=>1Fattyacid+500ACP, no gene assigned.
- 0.1792 Glycerol + 1.6124 UDP-N-acetyl-D-galactosamine + 1.0749 Choline phosphate + 0.7891 alpha-D-Glucose 6-phosphate + 0.7166 D-Ribitol 5-phosphate + 0.3583 Fatty acid → Lipoteichoic acid + 1.6124 UDP + 0.7891 Orthophosphate in the inlasmic. 0.0370Glycerol+0.0741Fattyacid+0.1481Ribitol-phosphate+0.3333UDP-GalNAc+0.2222Choline-phosphate+0.1852alpha-D-Glucose6-phosphate=>1TeichoicAcid+0.3333UDP+0.7891Orthophosphate, no gene assigned.
- 0.806582 ATP + 0.931858 GTP + 0.65008 CTP + 0.700254 UTP → e-RNA + 3.08877 Diphosphate in the inlasmic. 0.8065821427536253ATP+0.6500803664605193CTP+0.7002535840059643UTP+0.9318578093593387GTP=>3.0887739025794474PPI+1e-RNA, no gene assigned.

Subsystem: Biomass Pathway